Rectum.out.p_ctg.gfa.seq.fa.len.linear.fa.bin.313 (ParkinsonLab/ChickenGIT_modeling): beta-alanine biosynthesis II
Organism: an organism or community that the file does not name
4 reactions and 1 gene.

- Crotonyl-CoA + FADH2 → H+ + FAD + Butyryl-CoA in the cytosol. Butanoyl-CoA:oxygen 2-oxidoreductase (EC 1.3.8.1), encoded by Rectum_out_p_ctg_gfa_seq_fa_len_linear_f_1505275_1504142.
- O2 + 2 Isobutyryl-CoA → 2 H2O + 2 Methacrylyl-CoA in the cytosol. 2-Methylpropanoyl-CoA:oxygen 2,3-oxidoreductase (EC 1.3.8.1), encoded by Rectum_out_p_ctg_gfa_seq_fa_len_linear_f_1505275_1504142.
- O2 + 2 2-Methylbutyryl-CoA → 2 H2O + 2 Tiglyl-CoA in the cytosol. (S)-2-methylbutanoyl-CoA:oxygen 2,3-oxidoreductase (EC 1.3.8.1), encoded by Rectum_out_p_ctg_gfa_seq_fa_len_linear_f_1505275_1504142.
- H+ + FAD + Hexanoyl-CoA ⇌ FADH2 + (2E)-Hexenoyl-CoA in the cytosol. Hexanoyl-CoA:(acceptor) 2,3-oxidoreductase (EC 1.3.8.1), encoded by Rectum_out_p_ctg_gfa_seq_fa_len_linear_f_1505275_1504142.